Degradation of aromatic compounds - Altererythrobacter rubellus
KEGG pathway arue01220
Organism: Altererythrobacter rubellus (Prokaryotes > Bacteria > Alphaproteobacteria > Altererythrobacter)
Projected from a reference pathway through KEGG orthologs, so not all of it need apply to this organism.
Only part of this genome's gene assignments is listed here.
Class: Pathway map

Microorganisms are known to be capable of degrading diverse chemical substances including man-made chemicals in the environment that are mostly aromatic compounds. This diagram illustrates combination patterns of reaction modules for biodegradation of aromatic compounds, consisting of three main types of ring dihydroxylation modules, followed by meta- or ortho-cleavage modules, together with an optional preprocessing module for converting methyl group to carboxyl group on the aromatic ring.

## Reactions
  trans-Cinnamate => cis-3-(3-Carboxyethenyl)-3,5-cyclohexadiene-1,2-diol. trans-Cinnamate + Oxygen + NADH + H+ <=> cis-3-(3-Carboxyethenyl)-3,5-cyclohexadiene-1,2-diol + NAD+ (R06783, EC 1.14.12.19). Catalysed by 3-phenylpropionate/trans-cinnamate dioxygenase ferredoxin reductase component: QQX03_01255.
  Phenylpropanoate => cis-3-(Carboxy-ethyl)-3,5-cyclo-hexadiene-1,2-diol. Phenylpropanoate + Oxygen + NADH + H+ <=> cis-3-(Carboxy-ethyl)-3,5-cyclo-hexadiene-1,2-diol + NAD+ (R06782, EC 1.14.12.19). Catalysed by 3-phenylpropionate/trans-cinnamate dioxygenase ferredoxin reductase component: QQX03_01255.
  1-Hydroxymethylnaphthalene => 1-Naphthaldehyde. 1-Hydroxymethylnaphthalene + NAD+ <=> 1-Naphthaldehyde + NADH + H+ (R06917, EC 1.1.1.1). Catalysed by S-(hydroxymethyl)glutathione dehydrogenase / alcohol dehydrogenase: QQX03_00230, QQX03_04730.
  (2-Naphthyl)methanol => 2-Naphthaldehyde. (2-Naphthyl)methanol + NAD+ <=> 2-Naphthaldehyde + NADH + H+ (R06927, EC 1.1.1.1). Catalysed by S-(hydroxymethyl)glutathione dehydrogenase / alcohol dehydrogenase: QQX03_00230, QQX03_04730.
